173.210 (emmamglass/PATHGENN): Amino sugar and nucleotide sugar metabolism
Organism: Leptospira interrogans
18 reactions and 24 genes.
The model file names no subsystems; reactions are grouped by the subsystem or pathway that their identifiers have in BiGG, VMH, KEGG or MetaCyc, so a group may be only a fragment of its pathway.
The model names genes by KEGG entries, such as lis:LIL_13237. These are probably homologs, not this organism's own genes.

reaction | equation | compartment | EC | gene rule | PMID
rxn02285_c: UDP-N-acetylmuramate:NADP+ oxidoreductase | UDP-MurNAc + NADP ⇌ UDP-N-acetylglucosamine enolpyruvate + NADPH + H+ | cytosol | 1.1.1.158, 1.3.1.98 | lis:LIL_13237 | -
rxn02284_c: UDP-N-acetylmuramate:NADP+ oxidoreductase | UDP-MurNAc + NAD ⇌ NADH + H+ + UDP-N-acetylglucosamine enolpyruvate | cytosol | 1.1.1.158, 1.3.1.98 | lis:LIL_13237 | -
rxn15005_c: chitobiose N-acetylglucosaminohydrolase | Chitobiose + H2O ⇌ 2 N-Acetyl-beta-D-glucosamine | cytosol | 3.2.1.52 | hhd:HBHAL_2473 or pgo:FSB84_05040 or fbe:FF125_09250 or lil:LA_2561 | -
rxn16683_c: acetyl-CoA:UDP-4-amino-4,6-dideoxy-N-acetyl-beta-L-altrosamine 4-N-acetyltransferase | UDP-2-acetamido-4-amino-2,4,6-trideoxy-beta-L-altrose + Acetyl-CoA → CoA + H+ + UDP-2,4-bis(acetamido)-2,4,6-trideoxy-beta-L-altropyranose | cytosol | 2.3.1.-, 2.3.1.202 | abaw:D5400_05875 | -
rxn16675_c: UDP-2,4-bis(acetamido)-2,4,6-trideoxy-beta-L-altropyranose hydrolase | UDP-2,4-bis(acetamido)-2,4,6-trideoxy-beta-L-altropyranose + H2O ⇌ 2,4-Bis(acetamido)-2,4,6-trideoxy-beta-L-altropyranose + UDP | cytosol | 3.6.1.57 | aswu:HUW51_16220 or lis:LIL_12297 | -
rxn16682_c: phosphoenolpyruvate:2,4-bis(acetylamino)-2,4,6-trideoxy-beta-L-altropyranose transferase (phosphate-hydrolysing, 2,7-acetylamino-transfering, 2-carboxy-2-oxoethyl-forming) | H2O + Phosphoenolpyruvate + 2,4-Bis(acetamido)-2,4,6-trideoxy-beta-L-altropyranose → 5,7-Bis(acetylamino)-3,5,7,9-tetradeoxy-L-glycero-alpha-L-manno-2-nonulopyranosonic acid + Phosphate | cytosol | 2.5.1.97 | metf:CFE53_01720 | -
rxn15255_c: phosphoenolpyruvate:N-acetyl-D-mannosamine C-(1-carboxyvinyl)transferase (phosphate-hydrolysing, 2-carboxy-2-oxoethyl-forming) | N-Acetyl-D-mannosamine + H2O + Phosphoenolpyruvate → 5-acetamido-3,5-dideoxy-D-glycero-beta-D-galacto-non-2-ulopyranosonate + Phosphate | cytosol | 2.5.1.56 | smur:BWP33_01885 or sags:SaSA20_0983 | -
rxn03064_c: Phosphoenolpyruvate:N-Acetyl-D-Mannosamine-6-Phosphate C-(1-Carboxyvinyl)Transferase (Phosphate-Hydrolysing, 2-Carboxy-2-Oxoethyl-Forming) | N-Acetylmannosamine 6-phosphate + H2O + Phosphoenolpyruvate → N-Acetylneuraminate 9-phosphate + Phosphate | cytosol | 2.5.1.56, 2.5.1.57 | smur:BWP33_01885 or sags:SaSA20_0983 | -
rxn33205_c: Glucosamine-Phosphate N-Acetyltransferase | D-Glucosamine phosphate + Acetyl-CoA → N-Acetyl-D-glucosamine 6-phosphate + CoA + H+ | cytosol | 2.3.1.4 | nfn:NFRAN_1883 | -
rxn30020_c: Glucosamine-1-Phosphate N-Acetyltransferase | D-Glucosamine1-phosphate + Acetyl-CoA → CoA + H+ + N-Acetyl-D-glucosamine1-phosphate | cytosol | 2.3.1.157 | plut:EI981_14185 | -
rxn30068_c: Udp-N-Acetylglucosamine Diphosphorylase | UTP + N-Acetyl-D-glucosamine1-phosphate ⇌ PPi + UDP-N-acetylglucosamine | cytosol | 2.7.7.23 | lil:LA_3823 or plut:EI981_14185 | -
rxn16543_c: Udp-N-Acetylglucosamine Hydro-Lyase (Inverting; Udp-2-Acetamido-2,6-Dideoxy-Beta-L-Arabino-Hexos-4-Ulose-Forming) | UDP-N-acetylglucosamine → UDP-2-acetamido-2,6-dideoxy-beta-L-arabino-4-hexulose + H2O | cytosol | 4.2.1.115 | lil:LA_1643 or mib:UY43_C0001G0711 | -
rxn16666_c: Udp-4-Amino-4,6-Dideoxy-N-Acetyl-Beta-L-Altrosamine:2-Oxoglutarate Aminotransferase | UDP-2-acetamido-4-amino-2,4,6-trideoxy-beta-L-altrose + 2-Oxoglutarate ⇌ L-Glutamate + UDP-2-acetamido-2,6-dideoxy-beta-L-arabino-4-hexulose | cytosol | 2.6.1.92 | tid:Thein_0446 | -
rxn07474_c: rxn07474 | UDP-L-Ara4O + L-Glutamate ⇌ UDP-L-Ara4N + 2-Oxoglutarate | cytosol | 2.6.1.87, 2.6.1.92 | tig:THII_3121 or arg:QT11_C0001G0506 or hpak:JT17_03390 | -
rxn00297_c: UDP-N-acetyl-D-glucosamine 2-epimerase | UDP-N-acetylglucosamine ⇌ UDP-N-acetyl-D-mannosamine | cytosol | 5.1.3.14 | vvm:VVMO6_02768 | -
rxn00461_c: Phosphoenolpyruvate:Udp-N-Acetyl-D-Glucosamine 1-Carboxyvinyl-Transferase | UDP-N-acetylglucosamine + Phosphoenolpyruvate → UDP-N-acetylglucosamine enolpyruvate + Phosphate | cytosol | 2.5.1.7 | mpli:E1742_16830 or lil:LA_4079 | -
rxn02432_c: CDP-4-dehydro-3,6-dideoxy-D-glucose:NAD+ 3-oxydoreductase | CDP-4-dehydro-3,6-dideoxy-D-glucose + H2O + NAD ⇌ CDP-4-dehydro-6-deoxy-D-glucose + NADH + H+ | cytosol | 1.17.1.1 | adt:APT56_18915 | -
rxn02433_c: CDP-4-dehydro-3,6-dideoxy-D-glucose:NADP+ 3-oxydoreductase | H2O + NADP + CDP-4-dehydro-3,6-dideoxy-D-glucose ⇌ NADPH + H+ + CDP-4-dehydro-6-deoxy-D-glucose | cytosol | 1.17.1.1 | adt:APT56_18915 | -

Genes: tig:THII_3121, arg:QT11_C0001G0506, hpak:JT17_03390, lis:LIL_13237, lil:LA_1643, mib:UY43_C0001G0711, aswu:HUW51_16220, lis:LIL_12297, vvm:VVMO6_02768, hhd:HBHAL_2473, pgo:FSB84_05040, fbe:FF125_09250, lil:LA_2561, abaw:D5400_05875, lil:LA_3823, plut:EI981_14185, smur:BWP33_01885, sags:SaSA20_0983, nfn:NFRAN_1883, mpli:E1742_16830, lil:LA_4079, metf:CFE53_01720, tid:Thein_0446, adt:APT56_18915